One subsystem of B_fragilis_NCTC9343 (cumbof/muODE), a genome-scale metabolic model of an organism or community that the file does not name: 3 reactions and 5 genes.

- MTTL + O-Acetyl-L-homoserine → H+ + L-Methionine + Acetate in the cytosol. O-acetyl-L-homoserine:methanethiol 3-amino-3-carboxypropyltransferase (EC 2.5.1.49), encoded by NC_003228_3_1265 or NC_003228_3_3286 or NC_003228_3_869. KEGG R00651; MetaNetX MNXR95634.
- O-Acetyl-L-homoserine + H2S → Homocysteine + Acetate in the cytosol. O-acetyl-L-homoserine:hydrogen sulfide S-(3-amino-3-carboxypropyl)transferase (EC 2.5.1.49), encoded by NC_003228_3_1265 or NC_003228_3_3286 or NC_003228_3_869. KEGG R01287; MetaNetX MNXR95631.
- O-Acetyl-L-serine + H2S2O3 + trdrd → H+ + Acetate + L-Cysteine + trdox + Sulfite in the cytosol. O3-acetyl-L-serine:thiosulfate 2-amino-2-carboxyethyltransferase (reducing, L-cysteine-forming) (EC 2.5.1.49), encoded by NC_003228_3_1265 or NC_003228_3_3188 or NC_003228_3_3286 or NC_003228_3_4288 or NC_003228_3_869. KEGG R04859; MetaNetX MNXR95636.

Subsystem: S-methyl-5-thio-alpha-D-ribose 1-phosphate degradation III